Lactobacillus rhamnosus strain Lr073 (Tjmoutinho/Lactobacillus): Alanine, aspartate and glutamate metabolism
Organism: Lacticaseibacillus rhamnosus
12 reactions and 13 genes.
The model file names no subsystems; reactions are grouped by the subsystem or pathway that their identifiers have in BiGG, VMH, KEGG or MetaCyc, so a group may be only a fragment of its pathway.

1. Succinate-semialdehyde:NADP+ oxidoreductase (rxn00509_c), EC 1.2.1.16, 1.2.1.79
   H2O + NADP + 4-Oxobutanoate → NADPH + Succinate + 2 H+  (cytosol)
   Genes: 47715__SBML_DOT[SBML_DOT__peg_._1717

2. N-Acetyl-L-aspartate amidohydrolase (rxn00345_c), EC 3.5.1.15
   H2O + N-Acetyl-L-aspartate ⇌ Acetate + L-Aspartate  (cytosol)
   Genes: 47715__SBML_DOT[SBML_DOT__peg_._1172

3. L-Aspartate:2-oxoglutarate aminotransferase (rxn00260_c), EC 2.6.1.1
   2-Oxoglutarate + L-Aspartate ⇌ L-Glutamate + Oxaloacetate  (cytosol)
   Genes: 47715__SBML_DOT[SBML_DOT__peg_._1695 or 47715__SBML_DOT[SBML_DOT__peg_._421

4. L-Glutamate:ammonia ligase (ADP-forming) (rxn00187_c), EC 6.3.1.2
   ATP + NH3 + L-Glutamate → ADP + Phosphate + L-Glutamine + H+  (cytosol)
   Genes: 47715__SBML_DOT[SBML_DOT__peg_._4

5. L-Glutamate:NADP+ oxidoreductase (transaminating) (rxn00085_c), EC 1.4.1.13
   NADP + 2 L-Glutamate ⇌ NADPH + 2-Oxoglutarate + L-Glutamine + H+  (cytosol)
   Genes: 47715__SBML_DOT[SBML_DOT__peg_._3392 and 47715__SBML_DOT[SBML_DOT__peg_._3393

6. L-Glutamate:NADP+ oxidoreductase (deaminating) (rxn00184_c), EC 1.4.1.3, 1.4.1.4
   H2O + NADP + L-Glutamate ⇌ NADPH + NH3 + 2-Oxoglutarate + H+  (cytosol)
   Genes: 47715__SBML_DOT[SBML_DOT__peg_._3127

7. L-Citrulline:L-aspartate ligase (AMP-forming) (rxn01434_c), EC 6.3.4.5
   ATP + L-Aspartate + Citrulline ⇌ PPi + AMP + 2 H+ + L-Argininosuccinate  (cytosol)
   Genes: 47715__SBML_DOT[SBML_DOT__peg_._1108

8. 2-(Nomega-L-arginino)succinate arginine-lyase (fumarate-forming) (rxn00802_c), EC 4.3.2.1
   L-Argininosuccinate ⇌ L-Arginine + Fumarate  (cytosol)
   Genes: 47715__SBML_DOT[SBML_DOT__peg_._1109

9. L-Aspartate ammonia-lyase (rxn00347_c), EC 3.5.1.38, 4.3.1.1
   L-Aspartate ⇌ NH3 + Fumarate  (cytosol)
   Genes: 47715__SBML_DOT[SBML_DOT__peg_._98

10. Succinate-semialdehyde:NAD+ oxidoreductase (rxn00508_c), EC 1.2.1.16, 1.2.1.24
   H2O + NAD + 4-Oxobutanoate → NADH + Succinate + 2 H+  (cytosol)
   Genes: 47715__SBML_DOT[SBML_DOT__peg_._1717

11. Carbon-dioxide:ammonia ligase (ADP-forming,carbamate-phosphorylating) (rxn00113_c), EC 6.3.4.16, 6.3.4.16-
   H2O + 2 ATP + CO2 + NH3 ⇌ 2 ADP + Phosphate + 3 H+ + Carbamoylphosphate  (cytosol)
   Genes: 47715__SBML_DOT[SBML_DOT__peg_._2826

12. L-Asparagine amidohydrolase (rxn00342_c), EC 3.5.1.1, 3.5.1.38
   H2O + L-Asparagine → NH3 + L-Aspartate  (cytosol)
   Genes: 47715__SBML_DOT[SBML_DOT__peg_._2227

Genes: 47715__SBML_DOT[SBML_DOT__peg_._1717, 47715__SBML_DOT[SBML_DOT__peg_._1109, 47715__SBML_DOT[SBML_DOT__peg_._1172, 47715__SBML_DOT[SBML_DOT__peg_._4, 47715__SBML_DOT[SBML_DOT__peg_._2826, 47715__SBML_DOT[SBML_DOT__peg_._3127, 47715__SBML_DOT[SBML_DOT__peg_._1695, 47715__SBML_DOT[SBML_DOT__peg_._421, 47715__SBML_DOT[SBML_DOT__peg_._1108, 47715__SBML_DOT[SBML_DOT__peg_._3392, 47715__SBML_DOT[SBML_DOT__peg_._3393, 47715__SBML_DOT[SBML_DOT__peg_._2227, 47715__SBML_DOT[SBML_DOT__peg_._98